One subsystem of Leptospira interrogans serovar Copenhageni str. Fiocruz L1-130 SEED model (ModelSEED/ProjectNotebooks), a genome-scale metabolic model of Leptospira interrogans serovar Copenhageni: 4 reactions and 8 genes.

reaction | equation | compartment | EC | gene rule | PMID
L-Isoleucine:2-oxoglutarate aminotransferase | 2-Oxoglutarate + L-Isoleucine <-> L-Glutamate + 3MOP | cytosol | 2.6.1.42 | peg.3393 | -
(2S,3S)-3-Hydroxy-2-methylbutanoyl-CoA hydro-liase | 2-methyl-3-hydroxy-butyryl-CoA <-> H2O + Tiglyl-CoA | cytosol | 4.2.1.17 | (peg.2423) or (peg.2645) or (peg.66) | -
Propanoyl-CoA:acetyl-CoA C-acyltransferase | Acetyl-CoA + Propionyl-CoA <-> CoA + 2-Methylacetoacetyl-CoA | cytosol | 2.3.1.16 | (peg.382) or (peg.948) | -
(S)-2-methylbutanoyl-CoA:oxygen 2,3-oxidoreductase | O2 + 2 2-Methylbutyryl-CoA -> 2 H2O + 2 Tiglyl-CoA | cytosol | 1.3.99.2 | (peg.567) or (peg.944) | -

Genes: peg.3393, peg.2423, peg.2645, peg.66, peg.382, peg.948, peg.567, peg.944

Subsystem: Isoleucine degradation